A KEGG organism pathway
Organism: Rhodococcus sp. BH4 (Prokaryotes > Bacteria > Actinomycetota > Rhodococcus)
Derived from the reference map by orthology, which does not show that the pathway is active here.
Only part of this genome's gene assignments is listed here.

## Genes
  A0W34_17580: DNA primase [K02316; EC 2.7.7.101]
  A0W34_17930: DNA polymerase III subunit delta [K02340; EC 2.7.7.7]
  A0W34_24060: DNA polymerase III subunit epsilon [K02342; EC 2.7.7.7]
  A0W34_02040: DNA polymerase III subunit gamma/tau [K02343; EC 2.7.7.7]
  A0W34_20240: ATP-dependent dsDNA exonuclease [K03546]
  A0W34_17655: DNA repair protein RecO [K03584]
  A0W34_14325: primosome assembly protein PriA [K04066; EC 5.6.2.4]

The pathway described above: Homologous recombination - Rhodococcus sp. BH4
KEGG pathway rhbh03440
Class: Genetic Information Processing > Replication and repair

Homologous recombination (HR) is essential for the accurate repair of DNA double-strand breaks (DSBs), potentially lethal lesions. HR takes place in the late S-G2 phase of the cell cycle and involves the generation of a single-stranded region of DNA, followed by strand invasion, formation of a Holliday junction, DNA synthesis using the intact strand as a template, branch migration and resolution. It is investigated that RecA/Rad51 family proteins play a central role. The breast cancer susceptibility protein Brca2 and the RecQ helicase BLM (Bloom syndrome mutated) are tumor suppressors that maintain genome integrity, at least in part, through HR.
